One subsystem of BiGGr 562_50214, a genome-scale metabolic model of Escherichia coli (genome 562.50214): 301 reactions and 273 genes (part 1 of 2).
The model file names no subsystems; reactions are grouped by the subsystem or pathway that their identifiers have in BiGG, VMH, KEGG or MetaCyc, so a group may be only a fragment of its pathway.

reaction | equation | compartment | EC | gene rule | PMID
sucrose transport via PEP:Pyr  (periplasm) | phosphonatoenolpyruvate [cytosol] + sucrose [periplasm] => pyruvate [cytosol] + sucrose 6(F)-phosphate(2-) [cytosol] | several | - | JFBCMFDJ_02111 and JFBCMFDJ_02113 and JFBCMFDJ_02112 and JFBCMFDJ_02100 | -
pyruvate reversible transport via proton symport (periplasm) | hydron [periplasm] + pyruvate [periplasm] <=> hydron [cytosol] + pyruvate [cytosol] | several | - | - | -
2-oxoglutarate reversible transport via symport (periplasm) | 2-oxoglutarate(2-) [periplasm] + hydron [periplasm] <=> 2-oxoglutarate(2-) [cytosol] + hydron [cytosol] | several | - | JFBCMFDJ_01941 | -
L-tryptophan reversible transport via proton symport (periplasm) | hydron [periplasm] + L-tryptophan zwitterion [periplasm] <=> hydron [cytosol] + L-tryptophan zwitterion [cytosol] | several | - | JFBCMFDJ_01294 or JFBCMFDJ_00741 or JFBCMFDJ_04608 | -
L-tyrosine reversible transport via proton symport (periplasm) | hydron [periplasm] + L-tyrosine [periplasm] <=> hydron [cytosol] + L-tyrosine [cytosol] | several | - | JFBCMFDJ_02655 or JFBCMFDJ_04608 | -
Xanthosine transport via proton symport (periplasm) | hydron [periplasm] + xanthosine [periplasm] <=> hydron [cytosol] + xanthosine [cytosol] | several | - | JFBCMFDJ_02123 | -
L-arabinose transport via proton symport (periplasm) | aldehydo-L-arabinose [periplasm] + hydron [periplasm] <=> aldehydo-L-arabinose [cytosol] + hydron [cytosol] | several | - | JFBCMFDJ_01711 | -
L-arabinose transport via proton antiport (periplasm) | aldehydo-L-arabinose [cytosol] + hydron [periplasm] => aldehydo-L-arabinose [periplasm] + hydron [cytosol] | several | - | JFBCMFDJ_03116 | -
L-arabinose transport via ABC system (periplasm) | aldehydo-L-arabinose [periplasm] + ATP(4-) [cytosol] + H2O [cytosol] => ADP(3-) [cytosol] + aldehydo-L-arabinose [cytosol] + hydron [cytosol] + phosphate [cytosol] | several | 3.6.3.17 | JFBCMFDJ_02663 and JFBCMFDJ_02661 and JFBCMFDJ_02662 | -
adenine transport via proton symport (reversible) (periplasm) | adenine [periplasm] + hydron [periplasm] <=> adenine [cytosol] + hydron [cytosol] | several | - | JFBCMFDJ_00800 or JFBCMFDJ_00736 or JFBCMFDJ_00788 | -
allantoin transport in via proton symport (periplasm) | 1-(5-hydroxy-2-oxo-2,3-dihydroimidazol-4-yl)urea [periplasm] + hydron [periplasm] <=> 1-(5-hydroxy-2-oxo-2,3-dihydroimidazol-4-yl)urea [cytosol] + hydron [cytosol] | several | - | JFBCMFDJ_04210 | -
L-asparagine reversible transport via proton symport (periplasm) | L-asparagine [periplasm] + hydron [periplasm] <=> L-asparagine [cytosol] + hydron [cytosol] | several | - | JFBCMFDJ_03204 | -
L-fucose transport via proton symport (periplasm) | alpha-L-fucose [periplasm] + hydron [periplasm] <=> alpha-L-fucose [cytosol] + hydron [cytosol] | several | - | JFBCMFDJ_01753 | -
D-galactarte transport via proton symport, reversible (periplasm) | galactarate(2-) [periplasm] + hydron [periplasm] <=> galactarate(2-) [cytosol] + hydron [cytosol] | several | - | JFBCMFDJ_01765 or JFBCMFDJ_01425 | -
acetate reversible transport via proton symport (periplasm) | acetate [periplasm] + hydron [periplasm] <=> acetate [cytosol] + hydron [cytosol] | several | - | JFBCMFDJ_00027 | -
2-dehydro-3-deoxy-D-gluconate transport via proton symport, reversible (periplasm) | 2-dehydro-3-deoxy-D-gluconate [periplasm] + hydron [periplasm] <=> 2-dehydro-3-deoxy-D-gluconate [cytosol] + hydron [cytosol] | several | - | JFBCMFDJ_00527 | -
L-carnitine outward transport (H+ antiport) | (R)-carnitine [periplasm] + hydron [periplasm] <=> (R)-carnitine [cytosol] + hydron [cytosol] | several | - | JFBCMFDJ_00320 | -
D-carnitine outward transport (H+ antiport) | (S)-carnitine [periplasm] + hydron [periplasm] <=> (S)-carnitine [cytosol] + hydron [cytosol] | several | - | JFBCMFDJ_00320 | -
L-carnitine/D-carnitine antiporter (periplasm) | (S)-carnitine [cytosol] + (R)-carnitine [periplasm] => (S)-carnitine [periplasm] + (R)-carnitine [cytosol] | several | - | JFBCMFDJ_04676 | -
D-carnitine transport via ABC system (periplasm) | ATP(4-) [cytosol] + (S)-carnitine [periplasm] + H2O [cytosol] => ADP(3-) [cytosol] + (S)-carnitine [cytosol] + hydron [cytosol] + phosphate [cytosol] | several | - | JFBCMFDJ_01880 and JFBCMFDJ_01882 and JFBCMFDJ_01881 | -
cronobetaine outward transport (H+ antiport) | (E)-4-(trimethylammonio)but-2-enoate [periplasm] + hydron [periplasm] <=> (E)-4-(trimethylammonio)but-2-enoate [cytosol] + hydron [cytosol] | several | - | JFBCMFDJ_00320 | -
phenylacetaldehyde reversible transport via proton symport (periplasm) | hydron [periplasm] + phenylacetaldehyde [periplasm] <=> hydron [cytosol] + phenylacetaldehyde [cytosol] | several | - | - | -
L-lactate reversible transport via proton symport (periplasm) | hydron [periplasm] + (S)-lactate [periplasm] <=> hydron [cytosol] + (S)-lactate [cytosol] | several | - | JFBCMFDJ_00849 or JFBCMFDJ_01487 | -
Indole transport via proton symport, irreversible (periplasm) | hydron [cytosol] + 3H-indole [cytosol] => hydron [periplasm] + 3H-indole [periplasm] | several | - | JFBCMFDJ_01193 and JFBCMFDJ_01194 and JFBCMFDJ_01335 | -
succinate transport via proton symport (2 H) (periplasm) | 2 hydron [periplasm] + succinate(2-) [periplasm] => 2 hydron [cytosol] + succinate(2-) [cytosol] | several | - | JFBCMFDJ_00941 or JFBCMFDJ_00027 | -
L-proline reversible transport via proton symport (periplasm) | hydron [periplasm] + L-proline [periplasm] <=> hydron [cytosol] + L-proline [cytosol] | several | - | JFBCMFDJ_00320 or JFBCMFDJ_04322 | -
D-fructuronate transport via proton symport, reversible (periplasm) | D-fructofuranuronate [periplasm] + hydron [periplasm] <=> D-fructofuranuronate [cytosol] + hydron [cytosol] | several | - | JFBCMFDJ_00132 | -
D-glycerate transport via proton symport, reversible (periplasm) | D-glycerate [periplasm] + hydron [periplasm] <=> D-glycerate [cytosol] + hydron [cytosol] | several | - | JFBCMFDJ_01425 or JFBCMFDJ_01765 | -
L-glutamate transport via proton symport, reversible (periplasm) | L-glutamate(1-) [periplasm] + hydron [periplasm] <=> L-glutamate(1-) [cytosol] + hydron [cytosol] | several | - | JFBCMFDJ_00349 | -
4-aminobutyrate/glutamate antiport (periplasm) | gamma-aminobutyric acid [cytosol] + L-glutamate(1-) [periplasm] <=> gamma-aminobutyric acid [periplasm] + L-glutamate(1-) [cytosol] | several | - | JFBCMFDJ_03154 | -
4-aminobutyrate transport in via proton symport (periplasm) | gamma-aminobutyric acid [periplasm] + hydron [periplasm] => gamma-aminobutyric acid [cytosol] + hydron [cytosol] | several | - | JFBCMFDJ_01896 | -
3-hydroxycinnamic acid transport via proton symport, reversible (periplasm) | trans-3-coumarate [periplasm] + hydron [periplasm] <=> trans-3-coumarate [cytosol] + hydron [cytosol] | several | - | JFBCMFDJ_04363 | -
L-histidine reversible transport via proton symport (periplasm) | hydron [periplasm] + L-histidine zwitterion [periplasm] <=> hydron [cytosol] + L-histidine zwitterion [cytosol] | several | - | JFBCMFDJ_04608 | -
D-galacturonate transport via proton symport, reversible (periplasm) | aldehydo-D-galacturonate [periplasm] + hydron [periplasm] <=> aldehydo-D-galacturonate [cytosol] + hydron [cytosol] | several | - | JFBCMFDJ_01392 | -
D-gluconate transport via proton symport, reversible (periplasm) | D-gluconate [periplasm] + hydron [periplasm] <=> D-gluconate [cytosol] + hydron [cytosol] | several | - | JFBCMFDJ_00132 or JFBCMFDJ_01038 or JFBCMFDJ_01060 | -
D-glucarate transport via proton symport, reversible (periplasm) | D-glucarate(2-) [periplasm] + hydron [periplasm] <=> D-glucarate(2-) [cytosol] + hydron [cytosol] | several | - | JFBCMFDJ_01425 or JFBCMFDJ_01765 | -
3-phenylpropionate transport via proton symport, reversible (periplasm) | hydron [periplasm] + 3-phenylpropionate [periplasm] <=> hydron [cytosol] + 3-phenylpropionate [cytosol] | several | - | JFBCMFDJ_01993 | -
D-glucuronate transport via proton symport, reversible (periplasm) | D-glucopyranuronate [periplasm] + hydron [periplasm] <=> D-glucopyranuronate [cytosol] + hydron [cytosol] | several | - | JFBCMFDJ_00527 or JFBCMFDJ_01392 | -
glycolate transport via proton symport, reversible (periplasm) | glycolate [periplasm] + hydron [periplasm] <=> glycolate [cytosol] + hydron [cytosol] | several | - | JFBCMFDJ_00849 or JFBCMFDJ_01487 | -
3-(3-hydroxyphenyl)propionate transport via proton symport, reversible (periplasm) | 3-(3-hydroxyphenyl)propanoate [periplasm] + hydron [periplasm] <=> 3-(3-hydroxyphenyl)propanoate [cytosol] + hydron [cytosol] | several | - | JFBCMFDJ_04363 | -
D-lactate transport via proton symport (periplasm) | hydron [periplasm] + (R)-lactate [periplasm] <=> hydron [cytosol] + (R)-lactate [cytosol] | several | - | JFBCMFDJ_00849 or JFBCMFDJ_01487 | -
L-phenylalanine reversible transport via proton symport (periplasm) | hydron [periplasm] + L-phenylalanine zwitterion [periplasm] <=> hydron [cytosol] + L-phenylalanine zwitterion [cytosol] | several | - | JFBCMFDJ_04162 or JFBCMFDJ_04608 | -
5-Methylthio-D-ribose transport via proton symport (periplasm) | S-methyl-5-thio-D-ribofuranose [cytosol] + hydron [cytosol] => S-methyl-5-thio-D-ribofuranose [periplasm] + hydron [periplasm] | several | - | - | -
thymidine transport in via proton symport (periplasm) | hydron [periplasm] + thymidine [periplasm] => hydron [cytosol] + thymidine [cytosol] | several | - | JFBCMFDJ_01574 or JFBCMFDJ_02134 | -
3-hydroxypropionate transport via proton symport (periplasm) | 3-hydroxypropionate [cytosol] + hydron [cytosol] => 3-hydroxypropionate [periplasm] + hydron [periplasm] | several | - | - | -
D-xylose transport in via proton symport (periplasm) | hydron [periplasm] + D-xylopyranose [periplasm] => hydron [cytosol] + D-xylopyranose [cytosol] | several | - | JFBCMFDJ_00398 | -
p-aminobenzoyl glutamate:H+ symporter | N-(4-aminobenzoyl)-L-glutamate [periplasm] + hydron [periplasm] <=> N-(4-aminobenzoyl)-L-glutamate [cytosol] + hydron [cytosol] | several | - | JFBCMFDJ_03350 | -
acetoacetate transport via proton symport  (periplasm) | acetoacetate [periplasm] + hydron [periplasm] <=> acetoacetate [cytosol] + hydron [cytosol] | several | - | GAP | -
Butyrate transport via proton symport, reversible (periplasm) | butyrate [periplasm] + hydron [periplasm] <=> butyrate [cytosol] + hydron [cytosol] | several | - | GAP | -
L-idonate transport via proton symport, reversible (periplasm) | hydron [periplasm] + L-idonate [periplasm] <=> hydron [cytosol] + L-idonate [cytosol] | several | 3.6.3 | GAP | -
hexanoate transport via proton symport, reversible (periplasm) | hydron [periplasm] + hexanoate [periplasm] <=> hydron [cytosol] + hexanoate [cytosol] | several | - | GAP | -
5-Dehydro-D-gluconate transport via proton symport, reversible (periplasm) | 5-dehydro-D-gluconate [periplasm] + hydron [periplasm] <=> 5-dehydro-D-gluconate [cytosol] + hydron [cytosol] | several | - | GAP | -
uridine transport in via proton symport (periplasm) | hydron [periplasm] + uridine [periplasm] => hydron [cytosol] + uridine [cytosol] | several | - | JFBCMFDJ_02123 | -
L-xylulose transport in via proton symport (periplasm) | hydron [periplasm] + L-xylulose [periplasm] => hydron [cytosol] + L-xylulose [cytosol] | several | - | JFBCMFDJ_00883 and JFBCMFDJ_00882 and JFBCMFDJ_00881 | -
N-acetylneuraminate proton symport (periplasm) | N-acetyl-beta-neuraminate [periplasm] + hydron [periplasm] => N-acetyl-beta-neuraminate [cytosol] + hydron [cytosol] | several | - | JFBCMFDJ_01236 | -
adenosine transport in via proton symport (periplasm) | adenosine [periplasm] + hydron [periplasm] => adenosine [cytosol] + hydron [cytosol] | several | - | JFBCMFDJ_01574 or JFBCMFDJ_02134 | -
L-aspartate transport in via proton symport (periplasm) | L-aspartate(1-) [periplasm] + hydron [periplasm] => L-aspartate(1-) [cytosol] + hydron [cytosol] | several | - | JFBCMFDJ_00349 | -
succinate:aspartate antiporter (periplasm) | L-aspartate(1-) [periplasm] + succinate(2-) [cytosol] <=> L-aspartate(1-) [cytosol] + succinate(2-) [periplasm] | several | - | JFBCMFDJ_00290 or JFBCMFDJ_00306 or JFBCMFDJ_04114 | -
L-aspartate uptake via facillitated diffusion | L-aspartate(1-) [periplasm] <=> L-aspartate(1-) [cytosol] | several | - | JFBCMFDJ_03489 | -
succinate:fumarate antiporter (periplasm) | fumarate(2-) [periplasm] + succinate(2-) [cytosol] <=> fumarate(2-) [cytosol] + succinate(2-) [periplasm] | several | - | JFBCMFDJ_00306 or JFBCMFDJ_04114 or JFBCMFDJ_00290 | -
fumarate transport via diffusion in (periplasm) | fumarate(2-) [periplasm] <=> fumarate(2-) [cytosol] | several | - | JFBCMFDJ_03489 | -
Tartrate/succinate antiporter (periplasm) | succinate(2-) [cytosol] + L-tartrate(2-) [periplasm] <=> succinate(2-) [periplasm] + L-tartrate(2-) [cytosol] | several | - | JFBCMFDJ_01363 | -
Succintate transport via proton symport (3 H) (periplasm) | 3 hydron [periplasm] + succinate(2-) [periplasm] => 3 hydron [cytosol] + succinate(2-) [cytosol] | several | - | JFBCMFDJ_00306 or JFBCMFDJ_00290 | -
Citrate transport via succinate antiport (periplasm) | citrate(3-) [periplasm] + succinate(2-) [cytosol] => citrate(3-) [cytosol] + succinate(2-) [periplasm] | several | - | JFBCMFDJ_04123 | -
citrate transport out via proton antiport (periplasm) | citrate(3-) [cytosol] + hydron [periplasm] => citrate(3-) [periplasm] + hydron [cytosol] | several | - | - | -
succinate:malate antiporter (periplasm) | (S)-malate(2-) [periplasm] + succinate(2-) [cytosol] <=> (S)-malate(2-) [cytosol] + succinate(2-) [periplasm] | several | - | JFBCMFDJ_00290 or JFBCMFDJ_00306 or JFBCMFDJ_04114 | -
L-malate transport out via proton antiport (periplasm) | hydron [periplasm] + (S)-malate(2-) [cytosol] => hydron [cytosol] + (S)-malate(2-) [periplasm] | several | - | - | -
Malate transport via proton symport (2 H) (periplasm) | 2 hydron [periplasm] + (S)-malate(2-) [periplasm] => 2 hydron [cytosol] + (S)-malate(2-) [cytosol] | several | - | JFBCMFDJ_00941 | -
Malate transport via proton symport (3 H) (periplasm) | 3 hydron [periplasm] + (S)-malate(2-) [periplasm] => 3 hydron [cytosol] + (S)-malate(2-) [cytosol] | several | - | JFBCMFDJ_00306 or JFBCMFDJ_00290 | -
succinate:D-tartrate antiporter (periplasm) | succinate(2-) [cytosol] + D-tartrate(2-) [periplasm] <=> succinate(2-) [periplasm] + D-tartrate(2-) [cytosol] | several | - | JFBCMFDJ_00306 | -
succinate transport via diffusion in (periplasm) | succinate(2-) [periplasm] <=> succinate(2-) [cytosol] | several | - | JFBCMFDJ_03489 | -
Aspartate transport via proton symport (2 H) (periplasm) | L-aspartate(1-) [periplasm] + 2 hydron [periplasm] => L-aspartate(1-) [cytosol] + 2 hydron [cytosol] | several | - | JFBCMFDJ_00941 | -
L-asparate transport via proton symport (3 H) (periplasm) | L-aspartate(1-) [periplasm] + 3 hydron [periplasm] => L-aspartate(1-) [cytosol] + 3 hydron [cytosol] | several | - | JFBCMFDJ_00290 or JFBCMFDJ_00306 | -
deoxyguanosine transport in via proton symport (periplasm) | 2'-deoxyguanosine [periplasm] + hydron [periplasm] => 2'-deoxyguanosine [cytosol] + hydron [cytosol] | several | - | JFBCMFDJ_01574 | -
deoxyinosine transport in via proton symport (periplasm) | 2'-deoxyinosine [periplasm] + hydron [periplasm] => 2'-deoxyinosine [cytosol] + hydron [cytosol] | several | - | JFBCMFDJ_01574 | -
deoxyuridine transport in via proton symport (periplasm) | 2'-deoxyuridine [periplasm] + hydron [periplasm] => 2'-deoxyuridine [cytosol] + hydron [cytosol] | several | - | JFBCMFDJ_02134 or JFBCMFDJ_01574 | -
D-galactose transport in via proton symport (periplasm) | alpha-D-galactose [periplasm] + hydron [periplasm] => alpha-D-galactose [cytosol] + hydron [cytosol] | several | - | JFBCMFDJ_01595 | -
Fumarate transport via proton symport (2 H) (periplasm) | fumarate(2-) [periplasm] + 2 hydron [periplasm] => fumarate(2-) [cytosol] + 2 hydron [cytosol] | several | - | JFBCMFDJ_00941 | -
Fumarate transport via proton symport (3 H) (periplasm) | fumarate(2-) [periplasm] + 3 hydron [periplasm] => fumarate(2-) [cytosol] + 3 hydron [cytosol] | several | - | JFBCMFDJ_00290 or JFBCMFDJ_00306 or JFBCMFDJ_04114 | -
cytosine transport in via proton symport (periplasm) | cytosine [periplasm] + hydron [periplasm] => cytosine [cytosol] + hydron [cytosol] | several | - | JFBCMFDJ_04380 | -
Cyanate transport via proton symport (periplasm) | cyanate [periplasm] + hydron [periplasm] => cyanate [cytosol] + hydron [cytosol] | several | - | JFBCMFDJ_04375 | -
cytidine transport in via proton symport (periplasm) | cytidine [periplasm] + hydron [periplasm] => cytidine [cytosol] + hydron [cytosol] | several | - | JFBCMFDJ_02134 or JFBCMFDJ_01574 | -
deoxyadenosine transport in via proton symport (periplasm) | 2'-deoxyadenosine [periplasm] + hydron [periplasm] => 2'-deoxyadenosine [cytosol] + hydron [cytosol] | several | - | JFBCMFDJ_02134 or JFBCMFDJ_01574 | -
deoxycytidine transport in via proton symport (periplasm) | 2'-deoxycytidine [periplasm] + hydron [periplasm] => 2'-deoxycytidine [cytosol] + hydron [cytosol] | several | - | JFBCMFDJ_02134 or JFBCMFDJ_01574 | -
Lysine/Cadaverine antiporter (periplasm) | cadaverine(2+) [cytosol] + hydron [periplasm] + L-lysinium(1+) [periplasm] => cadaverine(2+) [periplasm] + hydron [cytosol] + L-lysinium(1+) [cytosol] | several | - | JFBCMFDJ_00296 | -
L-lysine transport out via proton antiport (cytoplasm to periplasm) | hydron [periplasm] + L-lysinium(1+) [cytosol] => hydron [cytosol] + L-lysinium(1+) [periplasm] | several | - | JFBCMFDJ_01618 or JFBCMFDJ_03797 | -
L-lysine transport via ABC system (periplasm) | ATP(4-) [cytosol] + H2O [cytosol] + L-lysinium(1+) [periplasm] => ADP(3-) [cytosol] + hydron [cytosol] + L-lysinium(1+) [cytosol] + phosphate [cytosol] | several | 3.6.3.21 | JFBCMFDJ_02270 and JFBCMFDJ_02272 and JFBCMFDJ_02268 and JFBCMFDJ_02271 | -
L-lysine transport in via proton symport (periplasm) | hydron [periplasm] + L-lysinium(1+) [periplasm] => hydron [cytosol] + L-lysinium(1+) [cytosol] | several | - | JFBCMFDJ_02400 | -
enterochelin transport (secretion) | enterobactin [cytosol] + hydron [periplasm] => enterobactin [periplasm] + hydron [cytosol] | several | - | JFBCMFDJ_04145 | -
putrescine transport in via proton symport | hydron [periplasm] + 1,4-butanediammonium [periplasm] => hydron [cytosol] + 1,4-butanediammonium [cytosol] | several | - | JFBCMFDJ_04050 or JFBCMFDJ_03391 or JFBCMFDJ_02539 | -
putrescine/ornithine antiporter (periplasm) | L-ornithinium(1+) [cytosol] + 1,4-butanediammonium [periplasm] <=> L-ornithinium(1+) [periplasm] + 1,4-butanediammonium [cytosol] | several | - | JFBCMFDJ_04050 | -
ornithine transport via ABC system (periplasm) | ATP(4-) [cytosol] + H2O [cytosol] + L-ornithinium(1+) [periplasm] => ADP(3-) [cytosol] + hydron [cytosol] + L-ornithinium(1+) [cytosol] + phosphate [cytosol] | several | 3.6.3.21 | JFBCMFDJ_02271 and JFBCMFDJ_02270 and JFBCMFDJ_02272 and JFBCMFDJ_02268 | -
arginine/ornithine antiporter (periplasm) | L-argininium(1+) [periplasm] + L-ornithinium(1+) [cytosol] <=> L-argininium(1+) [cytosol] + L-ornithinium(1+) [periplasm] | several | - | JFBCMFDJ_03010 | -
Arginine/agmatine antiport (periplasm) | agmatinium(2+) [cytosol] + L-argininium(1+) [periplasm] <=> agmatinium(2+) [periplasm] + L-argininium(1+) [cytosol] | several | - | JFBCMFDJ_00315 | -
L-arginine transport out via proton antiport (cytoplasm to periplasm) | L-argininium(1+) [cytosol] + hydron [periplasm] => L-argininium(1+) [periplasm] + hydron [cytosol] | several | - | JFBCMFDJ_01618 | -
L-arginine transport via ABC system (periplasm) | L-argininium(1+) [periplasm] + ATP(4-) [cytosol] + H2O [cytosol] => ADP(3-) [cytosol] + L-argininium(1+) [cytosol] + hydron [cytosol] + phosphate [cytosol] | several | 3.6.3.21 | (JFBCMFDJ_02270 and JFBCMFDJ_02272 and JFBCMFDJ_02268 and JFBCMFDJ_02271) or (JFBCMFDJ_03807 and JFBCMFDJ_03811 and JFBCMFDJ_03808 and JFBCMFDJ_03809 and JFBCMFDJ_03810) | -
Lipoate transport via proton symport (periplasm) | hydron [periplasm] + (R)-lipoic acid [periplasm] => hydron [cytosol] + (R)-lipoic acid [cytosol] | several | - | - | -
shikimate transport in via proton symport (periplasm) | hydron [periplasm] + shikimate [periplasm] => hydron [cytosol] + shikimate [cytosol] | several | - | JFBCMFDJ_02582 | -
melibiose transport in via symport (periplasm) | hydron [periplasm] + melibiose [periplasm] => hydron [cytosol] + melibiose [cytosol] | several | - | JFBCMFDJ_00309 or JFBCMFDJ_04373 | -
melibiose transport in via antiport (periplasm) | hydron [periplasm] + melibiose [cytosol] => hydron [cytosol] + melibiose [periplasm] | several | - | JFBCMFDJ_03116 | -
L-rhamnose transport via proton symport (periplasm) | hydron [periplasm] + L-rhamnopyranose [periplasm] => hydron [cytosol] + L-rhamnopyranose [cytosol] | several | - | JFBCMFDJ_00529 | -
inosine transport in via proton symport (periplasm) | hydron [periplasm] + inosine [periplasm] => hydron [cytosol] + inosine [cytosol] | several | - | JFBCMFDJ_01574 or JFBCMFDJ_02123 or JFBCMFDJ_02134 | -
inosine transport out via proton antiport (perisplasm) | hydron [periplasm] + inosine [cytosol] => hydron [cytosol] + inosine [periplasm] | several | - | JFBCMFDJ_00790 | -
L-Lyxose transport via proton symport (periplasm) | hydron [periplasm] + L-lyxopyranose [periplasm] => hydron [cytosol] + L-lyxopyranose [cytosol] | several | - | JFBCMFDJ_00529 | -
Lactose transport via proton aniport (periplasm) | hydron [periplasm] + lactose [cytosol] => hydron [cytosol] + lactose [periplasm] | several | - | JFBCMFDJ_03116 or JFBCMFDJ_02386 or JFBCMFDJ_04646 | -
Lactose transport via proton symport (periplasm) | hydron [periplasm] + lactose [periplasm] => hydron [cytosol] + lactose [cytosol] | several | - | JFBCMFDJ_04373 | -
D-glucose transport in via proton symport (periplasm) | D-glucopyranose [periplasm] + hydron [periplasm] => D-glucopyranose [cytosol] + hydron [cytosol] | several | - | JFBCMFDJ_01595 | -
xanthine transport in via proton symport (periplasm) | hydron [periplasm] + 7H-xanthine [periplasm] => hydron [cytosol] + 7H-xanthine [cytosol] | several | - | JFBCMFDJ_01658 or JFBCMFDJ_00800 or JFBCMFDJ_01653 | -
xanthine reversible transport (periplasm) | 7H-xanthine [periplasm] <=> 7H-xanthine [cytosol] | several | - | - | -
guanine transport in via proton symport (periplasm) | guanine [periplasm] + hydron [periplasm] => guanine [cytosol] + hydron [cytosol] | several | - | JFBCMFDJ_00800 | -
Guanine transport via diffusion (periplasm) | guanine [periplasm] <=> guanine [cytosol] | several | - | JFBCMFDJ_01656 or JFBCMFDJ_00362 | -
formate transport via proton symport (uptake only, periplasm) | formate [periplasm] + hydron [periplasm] => formate [cytosol] + hydron [cytosol] | several | - | JFBCMFDJ_03767 or JFBCMFDJ_02038 | -
formate transport via diffusion (cytoplasm to periplasm) | formate [cytosol] => formate [periplasm] | several | - | JFBCMFDJ_03767 or JFBCMFDJ_02038 | -
manganese (Mn+2) transport in via proton symport (periplasm) | hydron [periplasm] + manganese(2+) [periplasm] => hydron [cytosol] + manganese(2+) [cytosol] | several | - | JFBCMFDJ_02135 | -
L-homoserineserine efflux via proton symport | hydron [periplasm] + L-homoserine [cytosol] => hydron [cytosol] + L-homoserine [periplasm] | several | - | JFBCMFDJ_03859 or JFBCMFDJ_00620 | -
uracil transport in via proton symport (periplasm) | hydron [periplasm] + uracil [periplasm] => hydron [cytosol] + uracil [cytosol] | several | - | JFBCMFDJ_02033 or JFBCMFDJ_03664 | -
uracil export via facillitated diffusion (periplasm) | uracil [cytosol] => uracil [periplasm] | several | - | - | -
guanosine transport in via proton symport (periplasm) | guanosine [periplasm] + hydron [periplasm] => guanosine [cytosol] + hydron [cytosol] | several | - | JFBCMFDJ_01574 | -
guanosine transport out via proton antiport (periplasm) | guanosine [cytosol] + hydron [periplasm] => guanosine [periplasm] + hydron [cytosol] | several | - | JFBCMFDJ_00790 | -
Glycine betaine transport via proton symport (periplasm) | glycine betaine [periplasm] + hydron [periplasm] => glycine betaine [cytosol] + hydron [cytosol] | several | - | JFBCMFDJ_02760 or JFBCMFDJ_00320 | -
Glycine betaine transport via proton antiport (periplasm) | glycine betaine [cytosol] + hydron [periplasm] => glycine betaine [periplasm] + hydron [cytosol] | several | - | JFBCMFDJ_02626 | -
Glycine betaine transport via ABC system (periplasm) | ATP(4-) [cytosol] + glycine betaine [periplasm] + H2O [cytosol] => ADP(3-) [cytosol] + glycine betaine [cytosol] + hydron [cytosol] + phosphate [cytosol] | several | - | (JFBCMFDJ_02424 and JFBCMFDJ_02426 and JFBCMFDJ_02425 and JFBCMFDJ_02427) or (JFBCMFDJ_01882 and JFBCMFDJ_01880 and JFBCMFDJ_01881) | -
D-galactonate transport via proton symport (periplasm) | D-galactonate [periplasm] + hydron [periplasm] => D-galactonate [cytosol] + hydron [cytosol] | several | - | JFBCMFDJ_00758 | -
D-serine transport in via proton symport (periplasm) | hydron [periplasm] + D-serine [periplasm] => hydron [cytosol] + D-serine [cytosol] | several | - | JFBCMFDJ_00211 | -
L-threonine efflux transport via proton antiport (periplasm) | hydron [periplasm] + L-threonine zwitterion [cytosol] => hydron [cytosol] + L-threonine zwitterion [periplasm] | several | - | JFBCMFDJ_03859 or JFBCMFDJ_00621 | -
L-threonine transport via ABC system (periplasm) | ATP(4-) [cytosol] + H2O [cytosol] + L-threonine zwitterion [periplasm] => ADP(3-) [cytosol] + hydron [cytosol] + phosphate [cytosol] + L-threonine zwitterion [cytosol] | several | - | JFBCMFDJ_01019 and JFBCMFDJ_01020 and JFBCMFDJ_01015 and JFBCMFDJ_01018 and JFBCMFDJ_01021 | -
L-threonine  via sodium symport (periplasm) | sodium(1+) [periplasm] + L-threonine zwitterion [periplasm] => sodium(1+) [cytosol] + L-threonine zwitterion [cytosol] | several | - | JFBCMFDJ_01388 | -
L-threonine reversible transport via proton symport (periplasm) | hydron [periplasm] + L-threonine zwitterion [periplasm] => hydron [cytosol] + L-threonine zwitterion [cytosol] | several | - | JFBCMFDJ_01417 | -
Orotate transport via proton symport (2 H) (periplasm) | 2 hydron [periplasm] + orotate [periplasm] => 2 hydron [cytosol] + orotate [cytosol] | several | - | JFBCMFDJ_00941 | -
D-Malate transport via proton symport (2 H) (periplasm) | 2 hydron [periplasm] + (R)-malate(2-) [periplasm] => 2 hydron [cytosol] + (R)-malate(2-) [cytosol] | several | - | JFBCMFDJ_00941 | -
choline transport via proton symport (periplasm) | choline [periplasm] + hydron [periplasm] => choline [cytosol] + hydron [cytosol] | several | - | JFBCMFDJ_04407 or JFBCMFDJ_02760 | -
choline transport via proton antiport (periplasm) | choline [cytosol] + hydron [periplasm] => choline [periplasm] + hydron [cytosol] | several | - | JFBCMFDJ_02626 | -
choline transport via ABC system (periplasm) | ATP(4-) [cytosol] + choline [periplasm] + H2O [cytosol] => ADP(3-) [cytosol] + choline [cytosol] + hydron [cytosol] + phosphate [cytosol] | several | - | JFBCMFDJ_02426 and JFBCMFDJ_02427 and JFBCMFDJ_02424 and JFBCMFDJ_02425 | -
L-phenylalanine transport out (periplasm) | L-phenylalanine zwitterion [cytosol] => L-phenylalanine zwitterion [periplasm] | several | - | JFBCMFDJ_03174 | -
L-tyrosine transport out (periplasm) | L-tyrosine [cytosol] => L-tyrosine [periplasm] | several | - | JFBCMFDJ_03174 | -
L-tryptophan transport out (periplasm) | L-tryptophan zwitterion [cytosol] => L-tryptophan zwitterion [periplasm] | several | - | JFBCMFDJ_03174 | -
taurine transport via ABC system (periplasm) | ATP(4-) [cytosol] + H2O [cytosol] + taurine [periplasm] => ADP(3-) [cytosol] + hydron [cytosol] + phosphate [cytosol] + taurine [cytosol] | several | 3.6.3.36 | JFBCMFDJ_04355 and JFBCMFDJ_04353 and JFBCMFDJ_04354 | -
NMN transport via NMN glycohydrolase (periplasm) | H2O [cytosol] + NMN(-) [periplasm] => hydron [cytosol] + nicotinamide [cytosol] + D-ribofuranose 5-phosphate(2-) [cytosol] | several | 3.2.2.14 | - | -
thiamine transport via ABC system (periplasm) | ATP(4-) [cytosol] + H2O [cytosol] + thiamine(1+) [periplasm] => ADP(3-) [cytosol] + hydron [cytosol] + phosphate [cytosol] + thiamine(1+) [cytosol] | several | - | JFBCMFDJ_04651 and JFBCMFDJ_04649 and JFBCMFDJ_04650 | -
trehalose transport via PEP:Pyr PTS (periplasm) | phosphonatoenolpyruvate [cytosol] + alpha,alpha-trehalose [periplasm] => pyruvate [cytosol] + alpha,alpha-trehalose 6-phosphate(2-) [cytosol] | several | 2.7.1.69 | JFBCMFDJ_02111 and JFBCMFDJ_00184 and JFBCMFDJ_02112 and JFBCMFDJ_02113 | -
D-xylose transport via ABC system (periplasm) | ATP(4-) [cytosol] + H2O [cytosol] + D-xylopyranose [periplasm] => ADP(3-) [cytosol] + hydron [cytosol] + phosphate [cytosol] + D-xylopyranose [cytosol] | several | - | JFBCMFDJ_00892 and JFBCMFDJ_00894 and JFBCMFDJ_00893 | -
Cob(1)alamin transport via ABC system (periplasm) | ATP(4-) [cytosol] + cob(I)alamin(1-) [periplasm] + H2O [cytosol] => ADP(3-) [cytosol] + cob(I)alamin(1-) [cytosol] + hydron [cytosol] + phosphate [cytosol] | several | 3.6.3.33 | JFBCMFDJ_02903 and JFBCMFDJ_04562 and JFBCMFDJ_02901 | -
N-Acetyl-D-glucosamine transport via PEP:Pyr PTS  (periplasm) | N-acetyl-D-glucosamine [periplasm] + phosphonatoenolpyruvate [cytosol] => N-acetyl-D-glucosamine 6-phosphate(2-) [cytosol] + pyruvate [cytosol] | several | - | (JFBCMFDJ_02112 and JFBCMFDJ_02111 and JFBCMFDJ_02113 and JFBCMFDJ_03573) or (JFBCMFDJ_02113 and JFBCMFDJ_02112 and JFBCMFDJ_04061) | -
N-acetyl-D-mannosamine transport via PTS  (periplasm) | N-acetyl-D-mannosamine [periplasm] + phosphonatoenolpyruvate [cytosol] => N-acetyl-D-mannopyranosamine 6-phosphate(2-) [cytosol] + pyruvate [cytosol] | several | - | JFBCMFDJ_02113 and JFBCMFDJ_02742 and JFBCMFDJ_02112 and JFBCMFDJ_02743 and JFBCMFDJ_02741 | -
M-diaminopimelic acid ABC transport (periplasm) | meso-2,6-diaminopimelic acid dizwitterion [periplasm] + ATP(4-) [cytosol] + H2O [cytosol] => meso-2,6-diaminopimelic acid dizwitterion [cytosol] + ADP(3-) [cytosol] + hydron [cytosol] + phosphate [cytosol] | several | - | - | -
Na+/Acetate symport (periplasm) | acetate [periplasm] + sodium(1+) [periplasm] => acetate [cytosol] + sodium(1+) [cytosol] | several | - | JFBCMFDJ_00359 | -
Dihydroxyacetone transport via facilitated diffusion (periplasm) | dihydroxyacetone [periplasm] <=> dihydroxyacetone [cytosol] | several | - | - | -
L-aspartate transport via ABC system (periplasm) | L-aspartate(1-) [periplasm] + ATP(4-) [cytosol] + H2O [cytosol] => ADP(3-) [cytosol] + L-aspartate(1-) [cytosol] + hydron [cytosol] + phosphate [cytosol] | several | 3.6.3.21 | JFBCMFDJ_04082 and JFBCMFDJ_04084 and JFBCMFDJ_04081 and JFBCMFDJ_04083 | -
Hypoxanthine transport (periplasm) | hypoxanthine [periplasm] <=> hypoxanthine [cytosol] | several | - | JFBCMFDJ_00362 or JFBCMFDJ_01656 | -
Nicotinic acid uptake (periplasm) | nicotinate [periplasm] => nicotinate [cytosol] | several | - | - | -
Carnitine/butyrobetaine antiporter (periplasm) | (R)-carnitine [periplasm] + 4-(trimethylammonio)butanoate [cytosol] => (R)-carnitine [cytosol] + 4-(trimethylammonio)butanoate [periplasm] | several | - | JFBCMFDJ_04676 | -
D-fructose transport via PEP:Pyr PTS (periplasm) | beta-D-fructofuranose [periplasm] + phosphonatoenolpyruvate [cytosol] => beta-D-fructofuranose 1-phosphate(2-) [cytosol] + pyruvate [cytosol] | several | - | JFBCMFDJ_02113 and JFBCMFDJ_02389 and JFBCMFDJ_02387 and JFBCMFDJ_02112 | -
D-sorbitol transport via PEP:Pyr PTS (periplasm) | phosphonatoenolpyruvate [cytosol] + D-glucitol [periplasm] => pyruvate [cytosol] + D-glucitol 6-phosphate(2-) [cytosol] | several | - | JFBCMFDJ_02112 and JFBCMFDJ_01855 and JFBCMFDJ_01856 and JFBCMFDJ_01857 and JFBCMFDJ_02113 | -
butanesulfonate transport via ABC system (periplasm) | ATP(4-) [cytosol] + butane-1-sulfonate [periplasm] + H2O [cytosol] => ADP(3-) [cytosol] + butane-1-sulfonate [cytosol] + hydron [cytosol] + phosphate [cytosol] | several | - | (JFBCMFDJ_03736 and JFBCMFDJ_03737 and JFBCMFDJ_03734) or (JFBCMFDJ_04354 and JFBCMFDJ_04355 and JFBCMFDJ_04353) | -
ethanesulfonate transport via ABC system (periplasm) | ATP(4-) [cytosol] + ethanesulfonate [periplasm] + H2O [cytosol] => ADP(3-) [cytosol] + ethanesulfonate [cytosol] + hydron [cytosol] + phosphate [cytosol] | several | - | JFBCMFDJ_03736 and JFBCMFDJ_03737 and JFBCMFDJ_03734 | -
sulfoacetate transport via ABC system (periplasm) | ATP(4-) [cytosol] + H2O [cytosol] + sulfonatoacetate [periplasm] => ADP(3-) [cytosol] + hydron [cytosol] + phosphate [cytosol] + sulfonatoacetate [cytosol] | several | - | JFBCMFDJ_03736 and JFBCMFDJ_03737 and JFBCMFDJ_03734 | -
protoheme transport via ABC system (periplasm) | ATP(4-) [cytosol] + H2O [cytosol] + ferroheme b(2-) [cytosol] => ADP(3-) [cytosol] + hydron [cytosol] + ferroheme b(2-) [periplasm] + phosphate [cytosol] | several | 3.6.3.41 | JFBCMFDJ_02358 and JFBCMFDJ_02357 and JFBCMFDJ_02359 and JFBCMFDJ_02356 and JFBCMFDJ_02355 | -
L-methionine S-oxide transport via ABC system (periplasm) | ATP(4-) [cytosol] + H2O [cytosol] + L-methionine (S)-S-oxide [periplasm] => ADP(3-) [cytosol] + hydron [cytosol] + L-methionine (S)-S-oxide [cytosol] + phosphate [cytosol] | several | - | - | -

Subsystem: Transport, Inner Membrane